Pathway: Secondary bile acid biosynthesis - Sinorhizobium meliloti SM11
KEGG pathway smx00121
Organism: Sinorhizobium meliloti SM11 (Prokaryotes > Bacteria > Alphaproteobacteria > Sinorhizobium)
The steps and any description are KEGG's general ones. This genome's genes are matched to them by orthology.
Class: Metabolism > Lipid metabolism

Genes
- SM11_pC0473: short-chain dehydrogenase/reductase SDR [K00076; EC 1.1.1.159]
